Pathway: Propanoate metabolism - Pseudomonas aeruginosa PA38182
KEGG pathway paeu00640
Organism: Pseudomonas aeruginosa PA38182 (Prokaryotes > Bacteria > other Gammaproteobacteria > Pseudomonas)
Projected from a reference pathway through KEGG orthologs, so not all of it need apply to this organism.
Only part of this genome's gene assignments is listed here.
Class: Metabolism > Carbohydrate metabolism

[Methylcitrate cycle (module M00982, complete in this genome)]
(1) Oxaloacetate + Propanoyl-CoA <=> 2-Methylcitrate. 2-Methylcitrate + CoA <=> Propanoyl-CoA + Oxaloacetate + H2O (R00931, EC 2.3.3.5). Catalysed by 2-methylcitrate synthase: prpC (BN889_00825).
(2) 2-Methylcitrate => 2-Methyl-trans-aconitate. 2-Methylcitrate <=> 2-Methyl-trans-aconitate + H2O (R11263, EC 4.2.1.117). Catalysed by 2-methylcitrate dehydratase (2-methyl-trans-aconitate forming): BN889_00824.
(3) 2-Methyl-trans-aconitate => (Z)-But-2-ene-1,2,3-tricarboxylate. Reaction R11264.
* Alternative to steps 2-3: 2-Methylcitrate => (Z)-But-2-ene-1,2,3-tricarboxylate. 2-Methylcitrate <=> (Z)-But-2-ene-1,2,3-tricarboxylate + H2O (R04424, EC 4.2.1.79). Catalysed by 2-methylcitrate dehydratase: prpD (BN889_00822).
(4) (Z)-But-2-ene-1,2,3-tricarboxylate <=> (2S,3R)-3-Hydroxybutane-1,2,3-tricarboxylate. (2S,3R)-3-Hydroxybutane-1,2,3-tricarboxylate <=> (Z)-But-2-ene-1,2,3-tricarboxylate + H2O (R04425, EC 4.2.1.99). Catalysed by aconitate hydratase 2 / 2-methylisocitrate dehydratase: acnB_2 (BN889_01913); aconitate hydratase A / 2-methylisocitrate dehydratase: acnA (BN889_01673).
(5) (2S,3R)-3-Hydroxybutane-1,2,3-tricarboxylate <=> Succinate. (2S,3R)-3-Hydroxybutane-1,2,3-tricarboxylate <=> Pyruvate + Succinate (R00409, EC 4.1.3.30). Catalysed by isocitrate/methylisocitrate lyase: BN889_02902; methylisocitrate lyase: prpB (BN889_00826).
(6) Succinate => Fumarate. Quinone + Succinate <=> Hydroquinone + Fumarate (R02164, EC 1.3.5.1). Catalysed by succinate dehydrogenase flavoprotein subunit: sdhA (BN889_07143); succinate dehydrogenase iron-sulfur subunit: sdhB (BN889_07144); succinate dehydrogenase cytochrome b subunit: sdhC (BN889_07141); succinate dehydrogenase membrane anchor subunit: sdhD (BN889_07142).
(7) Fumarate => (S)-Malate. (S)-Malate <=> Fumarate + H2O (R01082, EC 4.2.1.2). Catalysed by fumarate hydratase, class I: BN889_04821; fumarate hydratase, class II: fumC2_2 (BN889_00883), fumC (BN889_05009).
(8) (S)-Malate => Oxaloacetate. (S)-Malate + Quinone <=> Oxaloacetate + Hydroquinone (R00361, EC 1.1.5.4). Catalysed by malate dehydrogenase (quinone): mqoA (BN889_03833), mqoB (BN889_05172).

[Further reactions]
* Propanoyl-CoA <=> Propenoyl-CoA. Electron-transferring flavoprotein + Propanoyl-CoA <=> Reduced electron-transferring flavoprotein + Propenoyl-CoA (R04432, EC 1.3.8.1). Catalysed by butyryl-CoA dehydrogenase: BN889_02785.
* Propenoyl-CoA <=> 3-Hydroxypropionyl-CoA. 3-Hydroxypropionyl-CoA <=> Propenoyl-CoA + H2O (R03045, EC 4.2.1.17). Catalysed by enoyl-CoA hydratase: BN889_01743, BN889_03975; 3-hydroxyacyl-CoA dehydrogenase / enoyl-CoA hydratase / 3-hydroxybutyryl-CoA epimerase: BN889_01861; 3-hydroxyacyl-CoA dehydrogenase / enoyl-CoA hydratase / 3-hydroxybutyryl-CoA epimerase / enoyl-CoA isomerase: fadB_1 (BN889_03366).
* 3-Oxopropanoate => Acetyl-CoA. 3-Oxopropanoate + CoA + NAD+ <=> Acetyl-CoA + CO2 + NADH + H+ (R00705, EC 1.2.1.18, 1.2.1.27). Catalysed by malonate-semialdehyde dehydrogenase (acetylating) / methylmalonate-semialdehyde dehydrogenase: BN889_00180, BN889_00768, mmsA (BN889_03950).
* 3-Oxopropanoate => Acetyl-CoA. 3-Oxopropanoate + CoA + NADP+ <=> Acetyl-CoA + CO2 + NADPH + H+ (R00706, EC 1.2.1.18). Catalysed by malonate-semialdehyde dehydrogenase (acetylating) / methylmalonate-semialdehyde dehydrogenase: BN889_00180, BN889_00768, mmsA.
* Propanoyl-CoA <=> Propionyladenylate. Propionyladenylate + CoA <=> AMP + Propanoyl-CoA (R00926, EC 6.2.1.1, 6.2.1.17). Catalysed by acetyl-CoA synthetase: acsA_1 (BN889_00924), BN889_02790, acsB (BN889_05270); propionyl-CoA synthetase: BN889_03946.
* Propionyladenylate <=> Propanoate. ATP + Propanoate <=> Diphosphate + Propionyladenylate (R01354, EC 6.2.1.1, 6.2.1.17). Catalysed by acetyl-CoA synthetase: acsA_1, BN889_02790, acsB; propionyl-CoA synthetase: BN889_03946.
* Propanoate <=> Propanoyl-CoA. ATP + Propanoate + CoA <=> ADP + Orthophosphate + Propanoyl-CoA (R00920, EC 6.2.1.13). Catalysed by acetate---CoA ligase (ADP-forming): pauA (BN889_01071), BN889_05524.
* Propanoyl phosphate <=> Propanoyl-CoA. Propanoyl-CoA + Orthophosphate <=> Propanoyl phosphate + CoA (R00921, EC 2.3.1.8). Catalysed by phosphate acetyltransferase: pta (BN889_00860).
* Thiamin diphosphate + 2-Oxobutanoate => 2-(alpha-Hydroxypropyl)thiamine diphosphate. 2-Oxobutanoate + Thiamin diphosphate <=> 2-(alpha-Hydroxypropyl)thiamine diphosphate + CO2 (R10996, EC 1.2.4.4). Catalysed by 2-oxoisovalerate dehydrogenase E1 component subunit alpha: bkdA1 (BN889_02451), BN889_03796; 2-oxoisovalerate dehydrogenase E1 component subunit beta: bkdA2 (BN889_02452), BN889_03795.
* 2-(alpha-Hydroxypropyl)thiamine diphosphate + Enzyme N6-(lipoyl)lysine <=> Enzyme N6-(S-propyldihydrolipoyl)lysine + Thiamin diphosphate (R10997, EC 1.2.4.4). Catalysed by 2-oxoisovalerate dehydrogenase E1 component subunit alpha: bkdA1, BN889_03796; 2-oxoisovalerate dehydrogenase E1 component subunit beta: bkdA2, BN889_03795.
* Enzyme N6-(S-propyldihydrolipoyl)lysine => Enzyme N6-(dihydrolipoyl)lysine + Propanoyl-CoA. Propanoyl-CoA + Enzyme N6-(dihydrolipoyl)lysine <=> CoA + Enzyme N6-(S-propyldihydrolipoyl)lysine (R10998, EC 2.3.1.168). Catalysed by 2-oxoisovalerate dehydrogenase E2 component (dihydrolipoyl transacylase): bkdB (BN889_02454), BN889_03794.
* Enzyme N6-(dihydrolipoyl)lysine => Enzyme N6-(lipoyl)lysine. Enzyme N6-(dihydrolipoyl)lysine + NAD+ <=> Enzyme N6-(lipoyl)lysine + NADH + H+ (R07618, EC 1.8.1.4). Catalysed by dihydrolipoyl dehydrogenase: lpdG_2 (BN889_01698), lpdV (BN889_02455), lpd3 (BN889_05377).
* Propanoate <=> Propanoyl phosphate. ATP + Propanoate <=> ADP + Propanoyl phosphate (R01353, EC 2.7.2.1). Catalysed by acetate kinase: ackA (BN889_00861), BN889_06925.
* 3-Oxopropanoate <=> beta-Alanine. L-Alanine + 3-Oxopropanoate <=> Pyruvate + beta-Alanine (R00907, EC 2.6.1.18). Catalysed by beta-alanine--pyruvate transaminase: BN889_00182, BN889_05892.
* Acetyl-CoA => Malonyl-CoA. ATP + Acetyl-CoA + HCO3- <=> ADP + Orthophosphate + Malonyl-CoA (R00742, EC 6.4.1.2). Catalysed by acetyl-CoA carboxylase, biotin carboxylase subunit: BN889_00572, accC (BN889_05398); acetyl-CoA carboxylase carboxyl transferase subunit alpha: accA (BN889_04029); acetyl-CoA carboxylase carboxyl transferase subunit beta: BN889_03476.
* (S)-Methylmalonate semialdehyde => Propanoyl-CoA. (S)-Methylmalonate semialdehyde + CoA + NAD+ <=> Propanoyl-CoA + CO2 + NADH + H+ (R00935, EC 1.2.1.27). Catalysed by malonate-semialdehyde dehydrogenase (acetylating) / methylmalonate-semialdehyde dehydrogenase: BN889_00180, BN889_00768, mmsA.
* Succinate <=> Succinyl-CoA. ATP + Succinate + CoA <=> ADP + Orthophosphate + Succinyl-CoA (R00405, EC 6.2.1.5). Catalysed by succinyl-CoA synthetase alpha subunit: sucD (BN889_01700); succinyl-CoA synthetase beta subunit: sucC (BN889_01699).

[Modules complete in this genome]
* Methylcitrate cycle (M00982)
